One subsystem of allWorkspace (diCenzo-Lab/011_2023_Soybean_FBA), a genome-scale metabolic model of an organism or community that the file does not name: 7 reactions and 4 genes.
The model file names no subsystems; reactions are grouped by the subsystem or pathway that their identifiers have in BiGG, VMH, KEGG or MetaCyc, so a group may be only a fragment of its pathway.

1. Bacteroid_ATP1ter
   <=> Bacteroid_adp + Bacteroid_atp  (cytosol)
   Genes: Bacteroid_blr4119

2. Bacteroid_ADK1
   Bacteroid_amp + Bacteroid_atp => 2 Bacteroid_adp  (cytosol)
   Genes: Bacteroid_bll5379

3. Bacteroid_NDPK1
   Bacteroid_atp + Bacteroid_gdp <=> Bacteroid_adp + Bacteroid_gtp  (cytosol)
   Genes: Bacteroid_blr4119

4. Bacteroid_POPT
   Bacteroid_gtp + Bacteroid_pyr <=> Bacteroid_gdp + Bacteroid_h + Bacteroid_pep  (cytosol)
   Genes: Bacteroid_blr7138

5. Bacteroid_PYK3
   Bacteroid_dgtp + Bacteroid_pyr <=> Bacteroid_dgdp + Bacteroid_h + Bacteroid_pep  (cytosol)
   Genes: Bacteroid_blr7138

6. Bacteroid_NDPK5
   Bacteroid_atp + Bacteroid_dgdp <=> Bacteroid_adp + Bacteroid_dgtp  (cytosol)
   Genes: Bacteroid_blr4119

7. Bacteroid_ATPMR
   Bacteroid_atp + Bacteroid_h2o => Bacteroid_adp + Bacteroid_h + Bacteroid_pi  (cytosol)
   Genes: Bacteroid_bll0673

Genes: Bacteroid_bll5379, Bacteroid_blr4119, Bacteroid_bll0673, Bacteroid_blr7138

Subsystem: bja00230